KBase model GCF_000243115.2: Fatty acid biosynthesis
Organism: Niabella soli DSM 19437
29 reactions and 29 genes.
The model file names no subsystems; reactions are grouped by the subsystem or pathway that their identifiers have in BiGG, VMH, KEGG or MetaCyc, so a group may be only a fragment of its pathway.

1. biotin-carboxyl-carrier-protein:carbon-dioxide ligase (ADP-forming) (rxn06672_c0), EC 6.3.4.14
   ATP + H2CO3 + Holo-[carboxylase] <-> ADP + Phosphate + H+ + Carboxybiotin-carboxyl-carrier protein  (cytosol)
   Genes: NIASO_RS09290 and NIASO_RS18215 and NIASO_RS18210

2. Dodecanoyl-[acyl-carrier protein]:malonyl-CoA C-acyltransferase(decarboxylating, oxoacyl- and enoyl-reducing) (rxn05324_c0), EC 1.3.1.9, 2.3.1.86
   NADH + 2 H+ + (2E)-Dodecenoyl-[acp] -> NAD + Dodecanoyl-ACP  (cytosol)
   Genes: NIASO_RS06075

3. dodecanoyl-[acyl-carrier-protein]:malonyl-[acyl-carrier-protein] C-acyltransferase (decarboxylating) (rxn05345_c0), EC 2.3.1.179, 2.3.1.180, 2.3.1.41
   Dodecanoyl-ACP + Malonyl-acyl-carrierprotein- -> CO2 + 3-oxotetradecanoyl-acp + ACP  (cytosol)
   Genes: (NIASO_RS04720 and NIASO_RS15855 and NIASO_RS12210 and NIASO_RS12710 and NIASO_RS12515 and NIASO_RS12245 and NIASO_RS15650 and NIASO_RS07970 and NIASO_RS12485) or NIASO_RS12545

4. (3R)-3-Hydroxytetradecanoyl-[acyl-carrier-protein]:NADP+ oxidoreductase (rxn05342_c0), EC 1.1.1.100, 2.3.1.85, 2.3.1.86
   NADP + HMA <-> NADPH + 3-oxotetradecanoyl-acp  (cytosol)
   Genes: NIASO_RS03890 and NIASO_RS15310 and NIASO_RS12480 and NIASO_RS01235 and NIASO_RS08450 and NIASO_RS07290 and NIASO_RS14345 and NIASO_RS12495 and NIASO_RS12275 and NIASO_RS15315

5. [Acyl-carrier-protein] acetyltransferase (rxn05458_c0)
   CoA + H+ + hexadecanoyl-acp <-> Palmitoyl-CoA + ACP  (cytosol)
   Genes: NIASO_RS17835 and NIASO_RS00910

6. Malonyl-CoA:[acyl-carrier-protein] S-malonyltransferase (rxn05465_c0), EC 2.3.1.39, 2.3.1.85, 2.3.1.86
   H+ + Malonyl-CoA + ACP <-> CoA + Malonyl-acyl-carrierprotein-  (cytosol)
   Genes: NIASO_RS17835 and NIASO_RS00910

7. butyryl-[acyl-carrier protein]:malonyl-[acyl-carrier-protein] C-acyltransferase (decarboxylating) (rxn05346_c0), EC 2.3.1.179, 2.3.1.180, 2.3.1.41
   Butyryl-ACP + Malonyl-acyl-carrierprotein- -> CO2 + 3-Oxohexanoyl-[acp] + ACP  (cytosol)
   Genes: (NIASO_RS04720 and NIASO_RS15855 and NIASO_RS12210 and NIASO_RS12710 and NIASO_RS12515 and NIASO_RS12245 and NIASO_RS15650 and NIASO_RS07970 and NIASO_RS12485) or NIASO_RS12545

8. (3R)-3-Hydroxyhexanoyl-[acyl-carrier-protein]:NADP+ oxidoreductase (rxn05337_c0), EC 1.1.1.100, 2.3.1.85, 2.3.1.86
   NADP + D-3-Hydroxyhexanoyl-[acp] <-> NADPH + 3-Oxohexanoyl-[acp]  (cytosol)
   Genes: NIASO_RS03890 and NIASO_RS15310 and NIASO_RS12480 and NIASO_RS01235 and NIASO_RS07290 and NIASO_RS08450 and NIASO_RS14345 and NIASO_RS12495 and NIASO_RS12275 and NIASO_RS15315

9. acetyl-CoA:[acyl-carrier-protein] S-acetyltransferase (rxn05349_c0), EC 2.3.1.179, 2.3.1.180, 2.3.1.38
   Acetyl-CoA + ACP <-> CoA + Acetyl-ACP  (cytosol)
   Genes: NIASO_RS04720 and NIASO_RS15855 and NIASO_RS12210 and NIASO_RS12710 and NIASO_RS12515 and NIASO_RS12245 and NIASO_RS15650 and NIASO_RS07970 and NIASO_RS12485

10. Acyl-[acyl-carrier-protein]:malonyl-[acyl-carrier-protein] C-acyltransferase (decarboxylating) (rxn05347_c0), EC 2.3.1.179, 2.3.1.180, 2.3.1.41
   Malonyl-acyl-carrierprotein- + Acetyl-ACP -> CO2 + Acetoacetyl-ACP + ACP  (cytosol)
   Genes: (NIASO_RS04720 and NIASO_RS15855 and NIASO_RS12210 and NIASO_RS12710 and NIASO_RS12515 and NIASO_RS12245 and NIASO_RS15650 and NIASO_RS07970 and NIASO_RS12485) or NIASO_RS12545

11. (3R)-3-Hydroxybutanoyl-[acyl-carrier protein]:NADP+ oxidoreductase (rxn05339_c0), EC 1.1.1.100, 2.3.1.85, 2.3.1.86
   NADP + (R)-3-Hydroxybutanoyl-[acyl-carrier protein] <-> NADPH + Acetoacetyl-ACP  (cytosol)
   Genes: NIASO_RS15310 and NIASO_RS03890 and NIASO_RS12480 and NIASO_RS01235 and NIASO_RS08450 and NIASO_RS07290 and NIASO_RS14345 and NIASO_RS12495 and NIASO_RS12275 and NIASO_RS15315

12. fatty-acyl-ACP synthase (n-C14:0ACP), mitochondrial (rxn09436_c0)
   H2O + 2 NADP + CO2 + Myristoyl-ACP + ACP -> 2 NADPH + 2 H+ + Dodecanoyl-ACP + Malonyl-acyl-carrierprotein-  (cytosol)

13. hexanoyl-[acyl-carrier protein]:malonyl-[acyl-carrier-protein] C-acyltransferase (decarboxylating) (rxn05350_c0), EC 2.3.1.179, 2.3.1.180, 2.3.1.41
   H+ + Hexanoyl-ACP + Malonyl-acyl-carrierprotein- -> CO2 + 3-oxooctanoyl-acp + ACP  (cytosol)
   Genes: (NIASO_RS04720 and NIASO_RS15855 and NIASO_RS12210 and NIASO_RS12710 and NIASO_RS12515 and NIASO_RS12245 and NIASO_RS15650 and NIASO_RS07970 and NIASO_RS12485) or NIASO_RS12545

14. (3R)-3-Hydroxyoctanoyl-[acyl-carrier-protein]:NADP+ oxidoreductase (rxn05341_c0), EC 1.1.1.100, 2.3.1.85, 2.3.1.86
   NADP + (R)-3-Hydroxyoctanoyl-[acyl-carrier protein] <-> NADPH + H+ + 3-oxooctanoyl-acp  (cytosol)
   Genes: NIASO_RS15310 and NIASO_RS03890 and NIASO_RS12480 and NIASO_RS01235 and NIASO_RS07290 and NIASO_RS08450 and NIASO_RS14345 and NIASO_RS12495 and NIASO_RS12275 and NIASO_RS15315

15. Decanoyl-[acyl-carrier protein]:malonyl-[acyl-carrier-protein] C-acyltransferase (decarboxylating) (rxn05348_c0), EC 2.3.1.179, 2.3.1.180, 2.3.1.41
   Decanoyl-ACP + Malonyl-acyl-carrierprotein- -> CO2 + 3-oxododecanoyl-acp + ACP  (cytosol)
   Genes: (NIASO_RS04720 and NIASO_RS15855 and NIASO_RS12210 and NIASO_RS12710 and NIASO_RS12515 and NIASO_RS12245 and NIASO_RS15650 and NIASO_RS07970 and NIASO_RS12485) or NIASO_RS12545

16. (3R)-3-Hydroxydodecanoyl-[acyl-carrier-protein]:NADP+ oxidoreductase (rxn05340_c0), EC 1.1.1.100, 2.3.1.85, 2.3.1.86
   NADP + D-3-Hydroxydodecanoyl-[acp] <-> NADPH + 3-oxododecanoyl-acp  (cytosol)
   Genes: NIASO_RS03890 and NIASO_RS15310 and NIASO_RS12480 and NIASO_RS01235 and NIASO_RS08450 and NIASO_RS07290 and NIASO_RS14345 and NIASO_RS12495 and NIASO_RS12275 and NIASO_RS15315

17. Tetradecanoyl-[acyl-carrier protein]:malonyl-[acyl-carrier-protein] C-acyltransferase (decarboxylating) (rxn05344_c0), EC 2.3.1.179, 2.3.1.180, 2.3.1.41
   Myristoyl-ACP + Malonyl-acyl-carrierprotein- -> CO2 + 3-oxohexadecanoyl-acp + ACP  (cytosol)
   Genes: (NIASO_RS04720 and NIASO_RS15855 and NIASO_RS12210 and NIASO_RS12710 and NIASO_RS12515 and NIASO_RS12245 and NIASO_RS15650 and NIASO_RS07970 and NIASO_RS12485) or NIASO_RS12545

18. (3R)-3-Hydroxypalmitoyl-[acyl-carrier-protein]:NADP+ oxidoreductase (rxn05336_c0), EC 1.1.1.100, 2.3.1.85, 2.3.1.86
   NADP + R-3-hydroxypalmitoyl-acyl-carrierprotein- <-> NADPH + 3-oxohexadecanoyl-acp  (cytosol)
   Genes: NIASO_RS15310 and NIASO_RS03890 and NIASO_RS12480 and NIASO_RS01235 and NIASO_RS07290 and NIASO_RS08450 and NIASO_RS14345 and NIASO_RS12495 and NIASO_RS12275 and NIASO_RS15315

19. Octanoyl-[acyl-carrier protein]:malonyl-[acyl-carrier-protein] C-acyltransferase (decarboxylating) (rxn05343_c0), EC 2.3.1.179, 2.3.1.180, 2.3.1.41
   Octanoyl-ACP + Malonyl-acyl-carrierprotein- -> CO2 + 3-oxodecanoyl-acp + ACP  (cytosol)
   Genes: (NIASO_RS04720 and NIASO_RS15855 and NIASO_RS12210 and NIASO_RS12710 and NIASO_RS12515 and NIASO_RS12245 and NIASO_RS15650 and NIASO_RS07970 and NIASO_RS12485) or NIASO_RS12545

20. (3R)-3-Hydroxydecanoyl-[acyl-carrier-protein]:NADP+ oxidoreductase (rxn05338_c0), EC 1.1.1.100, 2.3.1.85, 2.3.1.86
   NADP + (R)-3-Hydroxydecanoyl-[acyl-carrier protein] <-> NADPH + H+ + 3-oxodecanoyl-acp  (cytosol)
   Genes: NIASO_RS03890 and NIASO_RS15310 and NIASO_RS12480 and NIASO_RS01235 and NIASO_RS08450 and NIASO_RS07290 and NIASO_RS14345 and NIASO_RS12495 and NIASO_RS12275 and NIASO_RS15315

21. Decanoyl-[acyl-carrier protein]:malonyl-CoA C-acyltransferase(decarboxylating, oxoacyl- and enoyl-reducing) (rxn05327_c0), EC 1.3.1.9, 2.3.1.86
   NADH + 2 H+ + (2E)-Decenoyl-[acp] -> NAD + Decanoyl-ACP  (cytosol)
   Genes: NIASO_RS06075

22. Butyryl-[acyl-carrier protein]:malonyl-CoA C-acyltransferase(decarboxylating, oxoacyl- and enoyl-reducing) (rxn05322_c0), EC 1.3.1.9, 2.3.1.86
   NADH + 2 H+ + But-2-enoyl-[acyl-carrier protein] -> NAD + Butyryl-ACP  (cytosol)
   Genes: NIASO_RS06075

23. rxn07579 (rxn07579_c0), EC 1.3.1.-, 1.3.1.9
   NADH + H+ + (2E)-Octadecenoyl-[acp] <-> NAD + Stearoyl-[acyl-carrier protein]  (cytosol)
   Genes: NIASO_RS06075

24. fatty-acid--CoA ligase (hexadecenoate), peroxisomal (rxn09450_c0)
   ATP + CoA + hexadecenoate -> PPi + AMP + Hexadecenoyl-CoA  (cytosol)
   Genes: NIASO_RS00915 and NIASO_RS08420 and NIASO_RS17425

25. Octanoyl-[acyl-carrier protein]:malonyl-CoA C-acyltransferase(decarboxylating, oxoacyl- and enoyl-reducing) (rxn05325_c0), EC 1.3.1.9, 2.3.1.86
   NADH + H+ + (2E)-Octenoyl-[acp] -> NAD + Octanoyl-ACP  (cytosol)
   Genes: NIASO_RS06075

26. Palmitate:CoA ligase (AMP-forming) (rxn00947_c0), EC 6.2.1.3
   ATP + CoA + Palmitate -> PPi + AMP + H+ + Palmitoyl-CoA  (cytosol)
   Genes: NIASO_RS00915 and NIASO_RS08420 and NIASO_RS17425

27. Hexadecanoyl-[acyl-carrier protein]:malonyl-CoA C-acyltransferase(decarboxylating, oxoacyl- and enoyl-reducing) (rxn05328_c0), EC 1.3.1.9, 2.3.1.86
   NADH + H+ + (2E)-Hexadecenoyl-[acp] -> NAD + hexadecanoyl-acp  (cytosol)
   Genes: NIASO_RS06075

28. Tetradecanoyl-[acyl-carrier protein]:malonyl-CoA C-acyltransferase(decarboxylating, oxoacyl- and enoyl-reducing) (rxn05323_c0), EC 1.3.1.9, 2.3.1.86
   NADH + 2 H+ + (2E)-Tetradecenoyl-[acp] -> NAD + Myristoyl-ACP  (cytosol)
   Genes: NIASO_RS06075

29. Hexanoyl-[acyl-carrier protein]:malonyl-CoA C-acyltransferase(decarboxylating, oxoacyl- and enoyl-reducing) (rxn05326_c0), EC 1.3.1.9, 2.3.1.86
   NADH + H+ + (2E)-Hexenoyl-[acp] -> NAD + Hexanoyl-ACP  (cytosol)
   Genes: NIASO_RS06075